2-oxoisovalerate decarboxylation to isobutanoyl-CoA in Gemmata massiliana
Subsystem of Gemmata_massiliana (AuReMe/HoloInteract), a genome-scale metabolic model of Gemmata massiliana. It holds 3 reactions and 9 genes.

- isobutanoyl-CoA + an [apo BCAA dehydrogenase E2 protein] N6-dihydrolipoyl-L-lysine <-> an [apo BCAA dehydrogenase E2 protein] N6-S-[2-methylpropanoyl]dihydrolipoyl-L-lysine + CoA in the cytosol. 2-oxo acid dehydrogenase subunit E2, encoded by (SOIL9_RS37980) or (SOIL9_RS20605) or (SOIL9_RS18845) or (SOIL9_RS16450) or (SOIL9_RS37790).
- 3-methyl-2-oxobutanoate + a [BCAA dehydrogenase E2 protein] N6-lipoyl-L-lysine + H+ <-> an [apo BCAA dehydrogenase E2 protein] N6-S-[2-methylpropanoyl]dihydrolipoyl-L-lysine + CO2 in the cytosol. alpha-ketoacid dehydrogenase subunit beta, encoded by (SOIL9_RS37985) or (SOIL9_RS15715).
- an [apo BCAA dehydrogenase E2 protein] N6-dihydrolipoyl-L-lysine + NAD+ <-> a [BCAA dehydrogenase E2 protein] N6-lipoyl-L-lysine + NADH + H+ in the cytosol. dihydrolipoyl dehydrogenase, encoded by (SOIL9_RS07345) or (SOIL9_RS40350).

Genes: SOIL9_RS37985, SOIL9_RS15715, SOIL9_RS37980, SOIL9_RS20605, SOIL9_RS18845, SOIL9_RS16450, SOIL9_RS37790, SOIL9_RS07345, SOIL9_RS40350